Lysine metabolism in Mus musculus
Subsystem of Mus musculus (SchroederLabWSU/ecMMU1868-TPS), a genome-scale metabolic model of Mus musculus. It holds 84 reactions and 38 genes.

reaction | equation | compartment | EC | gene rule | PMID
HMR 6975 | S-Adenosyl-L-Methionine + Peptidyl-L-Lysine -> Protein N6-Methyl-L-Lysine + S-Adenosyl-L-Homocysteine + H+ | cytoplasm | - | Kmt2e | -
HMR 6975 | S-Adenosyl-L-Methionine + Peptidyl-L-Lysine -> Protein N6-Methyl-L-Lysine + S-Adenosyl-L-Homocysteine + H+ | cytoplasm | - | Kmt2a | -
HMR 6975 | S-Adenosyl-L-Methionine + Peptidyl-L-Lysine -> Protein N6-Methyl-L-Lysine + S-Adenosyl-L-Homocysteine + H+ | cytoplasm | - | Kmt5c | -
HMR 6975 | S-Adenosyl-L-Methionine + Peptidyl-L-Lysine -> Protein N6-Methyl-L-Lysine + S-Adenosyl-L-Homocysteine + H+ | cytoplasm | - | Setdb2 | -
HMR 6975 | S-Adenosyl-L-Methionine + Peptidyl-L-Lysine -> Protein N6-Methyl-L-Lysine + S-Adenosyl-L-Homocysteine + H+ | cytoplasm | - | Setd1b | -
HMR 6975 | S-Adenosyl-L-Methionine + Peptidyl-L-Lysine -> Protein N6-Methyl-L-Lysine + S-Adenosyl-L-Homocysteine + H+ | cytoplasm | - | Setdb1 | -
HMR 6975 | S-Adenosyl-L-Methionine + Peptidyl-L-Lysine -> Protein N6-Methyl-L-Lysine + S-Adenosyl-L-Homocysteine + H+ | cytoplasm | - | Setd7 | -
HMR 6975 | S-Adenosyl-L-Methionine + Peptidyl-L-Lysine -> Protein N6-Methyl-L-Lysine + S-Adenosyl-L-Homocysteine + H+ | cytoplasm | - | Nsd3 | -
HMR 6975 | S-Adenosyl-L-Methionine + Peptidyl-L-Lysine -> Protein N6-Methyl-L-Lysine + S-Adenosyl-L-Homocysteine + H+ | cytoplasm | - | Suv39h2 | -
HMR 6975 | S-Adenosyl-L-Methionine + Peptidyl-L-Lysine -> Protein N6-Methyl-L-Lysine + S-Adenosyl-L-Homocysteine + H+ | cytoplasm | - | Nsd1 | -
HMR 6975 | S-Adenosyl-L-Methionine + Peptidyl-L-Lysine -> Protein N6-Methyl-L-Lysine + S-Adenosyl-L-Homocysteine + H+ | cytoplasm | - | Kmt2d | -
HMR 6975 | S-Adenosyl-L-Methionine + Peptidyl-L-Lysine -> Protein N6-Methyl-L-Lysine + S-Adenosyl-L-Homocysteine + H+ | cytoplasm | - | Kmt2c | -
HMR 6975 | S-Adenosyl-L-Methionine + Peptidyl-L-Lysine -> Protein N6-Methyl-L-Lysine + S-Adenosyl-L-Homocysteine + H+ | cytoplasm | - | Setmar | -
HMR 6975 | S-Adenosyl-L-Methionine + Peptidyl-L-Lysine -> Protein N6-Methyl-L-Lysine + S-Adenosyl-L-Homocysteine + H+ | cytoplasm | - | Ehmt1 | -
HMR 6975 | S-Adenosyl-L-Methionine + Peptidyl-L-Lysine -> Protein N6-Methyl-L-Lysine + S-Adenosyl-L-Homocysteine + H+ | cytoplasm | - | Setd2 | -
HMR 6975 | S-Adenosyl-L-Methionine + Peptidyl-L-Lysine -> Protein N6-Methyl-L-Lysine + S-Adenosyl-L-Homocysteine + H+ | cytoplasm | - | Kmt5a | -
HMR 6975 | S-Adenosyl-L-Methionine + Peptidyl-L-Lysine -> Protein N6-Methyl-L-Lysine + S-Adenosyl-L-Homocysteine + H+ | cytoplasm | - | Smyd3 | -
HMR 6975 | S-Adenosyl-L-Methionine + Peptidyl-L-Lysine -> Protein N6-Methyl-L-Lysine + S-Adenosyl-L-Homocysteine + H+ | cytoplasm | - | Ehmt2 | -
HMR 6975 | S-Adenosyl-L-Methionine + Peptidyl-L-Lysine -> Protein N6-Methyl-L-Lysine + S-Adenosyl-L-Homocysteine + H+ | cytoplasm | - | Setd1a | -
HMR 6975 | S-Adenosyl-L-Methionine + Peptidyl-L-Lysine -> Protein N6-Methyl-L-Lysine + S-Adenosyl-L-Homocysteine + H+ | cytoplasm | - | Suv39h1 | -
HMR 6975 | S-Adenosyl-L-Methionine + Peptidyl-L-Lysine -> Protein N6-Methyl-L-Lysine + S-Adenosyl-L-Homocysteine + H+ | cytoplasm | - | Dot1l | -
HMR 6975 | S-Adenosyl-L-Methionine + Peptidyl-L-Lysine -> Protein N6-Methyl-L-Lysine + S-Adenosyl-L-Homocysteine + H+ | cytoplasm | - | Kmt2b | -
HMR 6975 | S-Adenosyl-L-Methionine + Peptidyl-L-Lysine -> Protein N6-Methyl-L-Lysine + S-Adenosyl-L-Homocysteine + H+ | cytoplasm | - | Nsd2 | -
HMR 6975 | S-Adenosyl-L-Methionine + Peptidyl-L-Lysine -> Protein N6-Methyl-L-Lysine + S-Adenosyl-L-Homocysteine + H+ | cytoplasm | - | Kmt5b | -
HMR 6975 | S-Adenosyl-L-Methionine + Peptidyl-L-Lysine -> Protein N6-Methyl-L-Lysine + S-Adenosyl-L-Homocysteine + H+ | cytoplasm | - | Ash1l | -
S-Adenosyl-L-Methionine:Cytochrome-C-L-Lysine N6-Methyltransferase | Protein N6,N6-Dimethyl-L-Lysine + S-Adenosyl-L-Methionine -> Protein N6,N6,N6-Trimethyl-L-Lysine + S-Adenosyl-L-Homocysteine | cytoplasm | - | Kmt2e | -
S-Adenosyl-L-Methionine:Cytochrome-C-L-Lysine N6-Methyltransferase | Protein N6,N6-Dimethyl-L-Lysine + S-Adenosyl-L-Methionine -> Protein N6,N6,N6-Trimethyl-L-Lysine + S-Adenosyl-L-Homocysteine | cytoplasm | - | Kmt2a | -
S-Adenosyl-L-Methionine:Cytochrome-C-L-Lysine N6-Methyltransferase | Protein N6,N6-Dimethyl-L-Lysine + S-Adenosyl-L-Methionine -> Protein N6,N6,N6-Trimethyl-L-Lysine + S-Adenosyl-L-Homocysteine | cytoplasm | - | Kmt5c | -
S-Adenosyl-L-Methionine:Cytochrome-C-L-Lysine N6-Methyltransferase | Protein N6,N6-Dimethyl-L-Lysine + S-Adenosyl-L-Methionine -> Protein N6,N6,N6-Trimethyl-L-Lysine + S-Adenosyl-L-Homocysteine | cytoplasm | - | Setdb2 | -
S-Adenosyl-L-Methionine:Cytochrome-C-L-Lysine N6-Methyltransferase | Protein N6,N6-Dimethyl-L-Lysine + S-Adenosyl-L-Methionine -> Protein N6,N6,N6-Trimethyl-L-Lysine + S-Adenosyl-L-Homocysteine | cytoplasm | - | Setd1b | -
S-Adenosyl-L-Methionine:Cytochrome-C-L-Lysine N6-Methyltransferase | Protein N6,N6-Dimethyl-L-Lysine + S-Adenosyl-L-Methionine -> Protein N6,N6,N6-Trimethyl-L-Lysine + S-Adenosyl-L-Homocysteine | cytoplasm | - | Setdb1 | -
S-Adenosyl-L-Methionine:Cytochrome-C-L-Lysine N6-Methyltransferase | Protein N6,N6-Dimethyl-L-Lysine + S-Adenosyl-L-Methionine -> Protein N6,N6,N6-Trimethyl-L-Lysine + S-Adenosyl-L-Homocysteine | cytoplasm | - | Setd7 | -
S-Adenosyl-L-Methionine:Cytochrome-C-L-Lysine N6-Methyltransferase | Protein N6,N6-Dimethyl-L-Lysine + S-Adenosyl-L-Methionine -> Protein N6,N6,N6-Trimethyl-L-Lysine + S-Adenosyl-L-Homocysteine | cytoplasm | - | Nsd3 | -
S-Adenosyl-L-Methionine:Cytochrome-C-L-Lysine N6-Methyltransferase | Protein N6,N6-Dimethyl-L-Lysine + S-Adenosyl-L-Methionine -> Protein N6,N6,N6-Trimethyl-L-Lysine + S-Adenosyl-L-Homocysteine | cytoplasm | - | Suv39h2 | -
S-Adenosyl-L-Methionine:Cytochrome-C-L-Lysine N6-Methyltransferase | Protein N6,N6-Dimethyl-L-Lysine + S-Adenosyl-L-Methionine -> Protein N6,N6,N6-Trimethyl-L-Lysine + S-Adenosyl-L-Homocysteine | cytoplasm | - | Nsd1 | -
S-Adenosyl-L-Methionine:Cytochrome-C-L-Lysine N6-Methyltransferase | Protein N6,N6-Dimethyl-L-Lysine + S-Adenosyl-L-Methionine -> Protein N6,N6,N6-Trimethyl-L-Lysine + S-Adenosyl-L-Homocysteine | cytoplasm | - | Kmt2d | -
S-Adenosyl-L-Methionine:Cytochrome-C-L-Lysine N6-Methyltransferase | Protein N6,N6-Dimethyl-L-Lysine + S-Adenosyl-L-Methionine -> Protein N6,N6,N6-Trimethyl-L-Lysine + S-Adenosyl-L-Homocysteine | cytoplasm | - | Kmt2c | -
S-Adenosyl-L-Methionine:Cytochrome-C-L-Lysine N6-Methyltransferase | Protein N6,N6-Dimethyl-L-Lysine + S-Adenosyl-L-Methionine -> Protein N6,N6,N6-Trimethyl-L-Lysine + S-Adenosyl-L-Homocysteine | cytoplasm | - | Setmar | -
S-Adenosyl-L-Methionine:Cytochrome-C-L-Lysine N6-Methyltransferase | Protein N6,N6-Dimethyl-L-Lysine + S-Adenosyl-L-Methionine -> Protein N6,N6,N6-Trimethyl-L-Lysine + S-Adenosyl-L-Homocysteine | cytoplasm | - | Ehmt1 | -
S-Adenosyl-L-Methionine:Cytochrome-C-L-Lysine N6-Methyltransferase | Protein N6,N6-Dimethyl-L-Lysine + S-Adenosyl-L-Methionine -> Protein N6,N6,N6-Trimethyl-L-Lysine + S-Adenosyl-L-Homocysteine | cytoplasm | - | Setd2 | -
S-Adenosyl-L-Methionine:Cytochrome-C-L-Lysine N6-Methyltransferase | Protein N6,N6-Dimethyl-L-Lysine + S-Adenosyl-L-Methionine -> Protein N6,N6,N6-Trimethyl-L-Lysine + S-Adenosyl-L-Homocysteine | cytoplasm | - | Kmt5a | -
S-Adenosyl-L-Methionine:Cytochrome-C-L-Lysine N6-Methyltransferase | Protein N6,N6-Dimethyl-L-Lysine + S-Adenosyl-L-Methionine -> Protein N6,N6,N6-Trimethyl-L-Lysine + S-Adenosyl-L-Homocysteine | cytoplasm | - | Smyd3 | -
S-Adenosyl-L-Methionine:Cytochrome-C-L-Lysine N6-Methyltransferase | Protein N6,N6-Dimethyl-L-Lysine + S-Adenosyl-L-Methionine -> Protein N6,N6,N6-Trimethyl-L-Lysine + S-Adenosyl-L-Homocysteine | cytoplasm | - | Ehmt2 | -
S-Adenosyl-L-Methionine:Cytochrome-C-L-Lysine N6-Methyltransferase | Protein N6,N6-Dimethyl-L-Lysine + S-Adenosyl-L-Methionine -> Protein N6,N6,N6-Trimethyl-L-Lysine + S-Adenosyl-L-Homocysteine | cytoplasm | - | Setd1a | -
S-Adenosyl-L-Methionine:Cytochrome-C-L-Lysine N6-Methyltransferase | Protein N6,N6-Dimethyl-L-Lysine + S-Adenosyl-L-Methionine -> Protein N6,N6,N6-Trimethyl-L-Lysine + S-Adenosyl-L-Homocysteine | cytoplasm | - | Suv39h1 | -
S-Adenosyl-L-Methionine:Cytochrome-C-L-Lysine N6-Methyltransferase | Protein N6,N6-Dimethyl-L-Lysine + S-Adenosyl-L-Methionine -> Protein N6,N6,N6-Trimethyl-L-Lysine + S-Adenosyl-L-Homocysteine | cytoplasm | - | Dot1l | -
S-Adenosyl-L-Methionine:Cytochrome-C-L-Lysine N6-Methyltransferase | Protein N6,N6-Dimethyl-L-Lysine + S-Adenosyl-L-Methionine -> Protein N6,N6,N6-Trimethyl-L-Lysine + S-Adenosyl-L-Homocysteine | cytoplasm | - | Kmt2b | -
S-Adenosyl-L-Methionine:Cytochrome-C-L-Lysine N6-Methyltransferase | Protein N6,N6-Dimethyl-L-Lysine + S-Adenosyl-L-Methionine -> Protein N6,N6,N6-Trimethyl-L-Lysine + S-Adenosyl-L-Homocysteine | cytoplasm | - | Nsd2 | -
S-Adenosyl-L-Methionine:Cytochrome-C-L-Lysine N6-Methyltransferase | Protein N6,N6-Dimethyl-L-Lysine + S-Adenosyl-L-Methionine -> Protein N6,N6,N6-Trimethyl-L-Lysine + S-Adenosyl-L-Homocysteine | cytoplasm | - | Kmt5b | -
S-Adenosyl-L-Methionine:Cytochrome-C-L-Lysine N6-Methyltransferase | Protein N6,N6-Dimethyl-L-Lysine + S-Adenosyl-L-Methionine -> Protein N6,N6,N6-Trimethyl-L-Lysine + S-Adenosyl-L-Homocysteine | cytoplasm | - | Ash1l | -
Acetylation of Lysine | Acetyl Coenzyme A + L-Lysine -> Acetyl-L-Lysine + CoA + H+ | mitochondrion | - | - | -
L-lysine oxidase, peroxisomal | H2O + L-Lysine + Oxygen -> 6-Amino-2-Oxohexanoic Acid + Hydrogen Peroxide + Ammonium | peroxisome | 1.4.3.14 | - | -
PPD2CSPp | 6-Amino-2-Oxohexanoic Acid -> 1-Piperideine-2-Carboxylate + H2O | peroxisome | - | - | -
Delta1-piperideine-2-carboxylate reductase, perixosomal | 1-Piperideine-2-Carboxylate + H+ + NADH -> L-Pipecolic Acid + NAD+ | peroxisome | 1.5.1.1, 1.5.1.21 | - | -
L-pipecolate oxidase, peroxisomal | L-Pipecolic Acid + Oxygen -> Hydrogen Peroxide + H+ + 1-Piperideine-6-Carboxylate | peroxisome | 1.5.3.7 | Pipox | -
L-2-aminoadipate shuttle (cytosol/mitochondria) | L-2-Aminoadipate [cytoplasm] + 2-Oxoglutarate [mitochondrion] -> L-2-Aminoadipate [mitochondrion] + 2-Oxoglutarate [cytoplasm] | several | - | Slc25a21 | -
L-2-Aminoadipate:2-oxoglutarate aminotransferase Lysine biosynthesis / Lysine degradation EC:2.6.1.39 | L-2-Aminoadipate + 2-Oxoglutarate -> 2-Oxoadipate + L-Glutamate | mitochondrion | 2.6.1.39 | Aadat | -
2-Oxoadipate:lipoamde 2-oxidoreductase(decarboxylating and acceptor-succinylating) (mitochondria) | 2-Oxoadipate + CoA + NAD+ -> CO2 + Glutaryl Coenzyme A + NADH | mitochondrion | 1.2.1.52, 1.2.4.2, 1.8.1.4, 2.3.1.61 | Ogdh and Dld and Pdhx and Dlst | -
Formation of Glutaconyl Coenzyme A | FAD + Glutaryl Coenzyme A -> FADH2 + Glutaconyl Coenzyme A | mitochondrion | - | - | -
Formation of Glutaconic Acid | Glutaconyl Coenzyme A + H2O -> CoA + Glutaconate + H+ | mitochondrion | - | - | -
Acyl Coenzyme A Dehydrogenase for Glutaryl Coenzyme A, Forming Trans-Delta-2-Glutaryl Coenzyme A | FAD + Glutaryl Coenzyme A -> FADH2 + Trans-Delta-2-Glutaryl Coenzyme A | mitochondrion | - | - | -
Acyl Coenzyme A Dehydrogenase for Glutaryl Coenzyme A, Forming 3-Hydroxy-Glutaryl Coenzyme A | H2O + Trans-Delta-2-Glutaryl Coenzyme A -> 3-Hydroxy-Glutaryl Coenzyme A | mitochondrion | - | - | -
Formation of 3-Hydroxy-Glutarate | 3-Hydroxy-Glutaryl Coenzyme A + H2O -> 3-Hydroxy-Glutarate + CoA + H+ | mitochondrion | - | - | -
L-2-Aminoadipate:2-oxoglutarate aminotransferase Lysine biosynthesis / Lysine degradation EC:2.6.1.39 (reversible) | 2-Oxoadipate + L-Glutamate -> L-2-Aminoadipate + 2-Oxoglutarate | mitochondrion | 2.6.1.39 | Aadat | -
Saccharopine dehydrogenase (NADP, L-lysine forming), mitochondrial | 2-Oxoglutarate + H+ + L-Lysine + NADPH -> H2O + NADP+ + L-Saccharopinate | mitochondrion | 1.5.1.8 | Aass | -
Saccharopine dehydrogenase (NAD, L-glutamate forming), mitochondrial | H2O + NADP+ + L-Saccharopinate -> L-Allysine + L-Glutamate + H+ + NADPH | mitochondrion | 1.5.1.10, 1.5.1.9 | Aass | -
L-aminoadipate-semialdehyde dehydrogenase (NADH), mitochondrial | L-Allysine + H2O + NAD+ -> L-2-Aminoadipate + 2 H+ + NADH | mitochondrion | 1.2.1.31 | - | -
N6-(L-1,3-Dicarboxypropyl)-L-lysine:NAD+ oxidoreductase; N6-(L-1,3-Dicarboxypropyl)-L-lysine:NAD+ oxidoreductase (L-glutamate-forming) Lysine degradation EC:1.5.1.9 (reversible) | L-Allysine + L-Glutamate + H+ + NADH -> H2O + NAD+ + L-Saccharopinate | mitochondrion | 1.5.1.9 | Aass | -
N6-(L-1,3-Dicarboxypropyl)-L-lysine:NAD+ oxidoreductase; N6-(L-1,3-Dicarboxypropyl)-L-lysine:NAD+ oxidoreductase (L-glutamate-forming) Lysine degradation EC:1.5.1.9 | H2O + NAD+ + L-Saccharopinate -> L-Allysine + L-Glutamate + H+ + NADH | mitochondrion | 1.5.1.9 | Aass | -
2 aminoadipate transaminase (reversible) | L-2-Aminoadipate + 2-Oxoglutarate -> 2-Oxoadipate + L-Glutamate | cytoplasm | 2.6.1.39 | Aadat | -
2 aminoadipate transaminase | 2-Oxoadipate + L-Glutamate -> L-2-Aminoadipate + 2-Oxoglutarate | cytoplasm | 2.6.1.39 | Aadat | -
4-Trimethylammoniobutanoate,2-oxoglutarate:oxygen oxidoreductase (3-hydroxylating) | 4-(Trimethylammonio)Butanoate + 2-Oxoglutarate + Oxygen -> CO2 + L-Carnitine + Succinate | cytoplasm | 1.14.11.1 | Bbox1 | -
Trimethyllysine dioxygenase | 2-Oxoglutarate + Oxygen + N6,N6,N6-Trimethyl-L-Lysine -> 3-Hydroxy-N6,N6,N6-Trimethyl-L-Lysine + CO2 + Succinate | cytoplasm | 1.14.11.8 | Tmlhe | -
Glycine hydroxymethyltransferase | 3-Hydroxy-N6,N6,N6-Trimethyl-L-Lysine + H+ -> 4-Trimethylammoniobutanal + Glycine | cytoplasm | 4.1.2.- | Shmt1 | -
4-trimethylaminobutyraldehyde dehydrogenase | 4-Trimethylammoniobutanal + H2O + NAD+ -> 4-(Trimethylammonio)Butanoate + 2 H+ + NADH | cytoplasm | 1.2.1.47 | Aldh9a1 | -
Hydroxylation of 2-Oxoadipate | 2-Oxoadipate + H+ + NADH -> 2-Hydroxyadipic Acid + NAD+ | cytoplasm | - | - | -
Hydroxylation of 2-Oxoadipate (reversible) | 2-Hydroxyadipic Acid + NAD+ -> 2-Oxoadipate + H+ + NADH | cytoplasm | - | - | -
AAPSAS | H2O + H+ + 1-Piperideine-6-Carboxylate -> L-Allysine | cytoplasm | 1.2.1.31, 1.4.1.18 | - | -
AAPSAS (reversible) | L-Allysine -> H2O + H+ + 1-Piperideine-6-Carboxylate | cytoplasm | 1.2.1.31, 1.4.1.18 | - | -
L-aminoadipate-semialdehyde dehydrogenase (NADH) | L-Allysine + H2O + NAD+ -> L-2-Aminoadipate + 2 H+ + NADH | cytoplasm | 1.2.1.31 | Aldh7a1 | -
Hydrolysis of Acetyl-Lysine | Acetyl-L-Lysine + H2O -> Acetate + L-Lysine | cytoplasm | - | - | -
Hydrolysis of Acetyl-Lysine (reversible) | Acetate + L-Lysine -> Acetyl-L-Lysine + H2O | cytoplasm | - | - | -
Formation of Homocitrulline | Carbamoyl Phosphate + L-Lysine -> H+ + Homocitrulline + Orthophosphate | cytoplasm | - | - | -
Formation of Homocitrulline (reversible) | H+ + Homocitrulline + Orthophosphate -> Carbamoyl Phosphate + L-Lysine | cytoplasm | - | - | -